One subsystem of v4.1.2 (Halion1/dFBA-Y.lipo), a genome-scale metabolic model of Yarrowia lipolytica: 30 reactions and 21 genes.

reaction | equation | compartment | EC | gene rule | PMID
1-pyrroline-5-carboxylate dehydrogenase | 1-pyrroline-5-carboxylate + 2 H2O + NAD <=> H+ + L-glutamate + NADH | mitochondrion | 1.2.1.88 | YALI0B09647g | 387737
aspartate transaminase | L-glutamate + oxaloacetate => 2-oxoglutarate + L-aspartate | mitochondrion | 2.6.1.1 | YALI0B02178g or YALI0F29337g | 1482685
L-alanine transaminase | 2-oxoglutarate + L-alanine <=> L-glutamate + pyruvate | mitochondrion | 2.6.1.2 | YALI0D06325g | -
L-erythro-4-hydroxyglutamate:2-oxoglutarate aminotransferase | 2-oxoglutarate + erythro-4-hydroxy-L-glutamic acid => L-glutamate + 4-hydroxy-2-oxoglutarate | mitochondrion | 2.6.1.1 | YALI0B02178g or YALI0F29337g | -
adenylosuccinate lyase (AICAR) | 5'-phosphoribosyl-4-(N-succinocarboxamide)-5-aminoimidazole => AICAR + fumarate | cytoplasm | 4.3.2.2 | YALI0B17402g | -
adenylosuccinate lyase | adenylo-succinate <=> AMP + fumarate | cytoplasm | 4.3.2.2 | YALI0B17402g | -
argininosuccinate lyase | (N(omega)-L-arginino)succinic acid <=> fumarate + L-arginine | cytoplasm | 4.3.2.1 | YALI0D26367g | -
alanine glyoxylate aminotransferase | glyoxylate + L-alanine => L-glycine + pyruvate | cytoplasm | 2.6.1.44 | YALI0E16643g | -
L-1-pyrroline-3-hydroxy-5-carboxylate dehydrogenase | 1-pyrroline-3-hydroxy-5-carboxylic acid + 2 H2O + NAD <=> erythro-4-hydroxy-L-glutamic acid + H+ + NADH | mitochondrion | 1.2.1.88 | YALI0B09647g | -
L-4-hydroxyglutamate semialdehyde dehydrogenase | H2O + L-4-hydroxyglutamic semialdehyde + NAD <=> erythro-4-hydroxy-L-glutamic acid + 2 H+ + NADH | mitochondrion | 1.2.1.88 | YALI0B09647g | -
4-aminobutyrate transaminase | 2-oxoglutarate + gamma-aminobutyrate => L-glutamate + succinic semialdehyde | cytoplasm | 2.6.1.19 | YALI0E18238g | 10590462
aspartate transaminase | 2-oxoglutarate + L-aspartate <=> L-glutamate + oxaloacetate | cytoplasm | 2.6.1.1 | YALI0B02178g or YALI0F29337g | 1859361
glutamate decarboxylase | H+ + L-glutamate => CO2 + gamma-aminobutyrate | cytoplasm | 4.1.1.15 | YALI0F08415g | 11031268
glutamate dehydrogenase (NAD) | H2O + L-glutamate + NAD => 2-oxoglutarate + ammonium + H+ + NADH | cytoplasm | 1.4.1.2 | YALI0E09603g | 14554197
glutamate dehydrogenase (NADP) | 2-oxoglutarate + ammonium + H+ + NADPH => H2O + L-glutamate + NADP(+) | cytoplasm | 1.4.1.4 | YALI0F17820g | -
glutamine synthetase | ammonium + ATP + L-glutamate => ADP + H+ + L-glutamine + phosphate | cytoplasm | 6.3.1.2 | YALI0F00506g | 9611819
asparagine synthase (glutamine-hydrolysing) | ATP + H2O + L-aspartate + L-glutamine => AMP + diphosphate + H+ + L-asparagine + L-glutamate | cytoplasm | 6.3.5.4 | YALI0A13387g | 9881155
L-asparaginase | H2O + L-asparagine <=> ammonium + L-aspartate | cytoplasm | 3.5.1.1 | - | 8026756
adenylosuccinate synthase | GTP + IMP + L-aspartate => adenylo-succinate + GDP + 2 H+ + phosphate | cytoplasm | 6.3.4.4 | YALI0E28963g | -
argininosuccinate synthase | ATP + L-aspartate + L-citrulline <=> (N(omega)-L-arginino)succinic acid + AMP + diphosphate + H+ | cytoplasm | 6.3.4.5 | - | 35347
aspartate carbamoyltransferase | carbamoyl phosphate + L-aspartate => H+ + N-carbamoyl-L-aspartate + phosphate | cytoplasm | 2.1.3.2, 6.3.5.5 | YALI0C23969g or YALI0D07370g or YALI0E09493g | -
carbamoyl-phosphate synthase (glutamine-hydrolysing) | 2 ATP + bicarbonate + H2O + L-glutamine => 2 ADP + carbamoyl phosphate + 2 H+ + L-glutamate + phosphate | cytoplasm | 2.1.3.2, 6.3.5.5 | YALI0E09493g or (YALI0C23969g and YALI0D07370g) | -
glutamate synthase (NADH2) | 2-oxoglutarate + H+ + L-glutamine + NADH => 2 L-glutamate + NAD | cytoplasm | 1.4.1.14 | YALI0B19998g | 9657994
glutamine-fructose-6-phosphate transaminase | D-fructose 6-phosphate + L-glutamine => alpha-D-glucosamine 6-phosphate + L-glutamate | cytoplasm | 2.6.1.16 | YALI0B21428g | 2656689
phosphoribosylpyrophosphate amidotransferase | H2O + L-glutamine + PRPP => 5-phosphoribosylamine + diphosphate + L-glutamate | cytoplasm | 2.4.2.14 | YALI0B15304g | -
succinate-semialdehyde dehydrogenase (NADP) | H2O + NADP(+) + succinic semialdehyde => 2 H+ + NADPH + succinate | cytoplasm | 1.2.1.16 | YALI0F26191g | 11031268
L-erythro-4-hydroxyglutamate:2-oxoglutarate aminotransferase | 2-oxoglutarate + erythro-4-hydroxy-L-glutamic acid => L-glutamate + 4-hydroxy-2-oxoglutarate | cytoplasm | 2.6.1.1 | YALI0B02178g or YALI0F29337g | -
aspartate transaminase | 2-oxoglutarate + L-aspartate <=> L-glutamate + oxaloacetate | peroxisome | 2.6.1.1 | YALI0B02178g or YALI0F29337g | 9288922
tyrosine transaminase | 3-(4-hydroxyphenyl)pyruvate + L-glutamate => 2-oxoglutarate + L-tyrosine | peroxisome | 2.6.1.1 | YALI0B02178g or YALI0F29337g | -
L-erythro-4-hydroxyglutamate:2-oxoglutarate aminotransferase | 2-oxoglutarate + erythro-4-hydroxy-L-glutamic acid => 4-hydroxy-2-oxoglutarate + L-glutamate | peroxisome | 2.6.1.1 | YALI0B02178g or YALI0F29337g | -

Genes: YALI0B09647g, YALI0E18238g, YALI0B17402g, YALI0E28963g, YALI0E16643g, YALI0D26367g, YALI0A13387g, YALI0C23969g, YALI0D07370g, YALI0E09493g, YALI0B02178g, YALI0F29337g, YALI0F08415g, YALI0E09603g, YALI0F17820g, YALI0B19998g, YALI0F00506g, YALI0B21428g, YALI0D06325g, YALI0B15304g, YALI0F26191g

Subsystem: Alanine, aspartate and glutamate metabolism